Cardiolipin Biosynthesis CL(11:0/15:0/18:0/a-21:0) (SMP0258785)

Organism: Mus musculus
Category: Metabolite Pathway / Metabolic

Description:
Cardiolipin (CL) is an important component of the inner mitochondrial membrane where it constitutes about 20% of the total lipid composition. It is essential for the optimal function of numerous enzymes that are involved in mitochondrial energy metabolism (Wikipedia). Cardiolipin biosynthesis occurs mainly in the mitochondria, but there also exists an alternative synthesis route for CDP-diacylglycerol that takes place in the endoplasmic reticulum. This second route may supplement this pathway. All membrane-localized enzymes are coloured dark green in the image. First, dihydroxyacetone phosphate (or glycerone phosphate) from glycolysis is used by the cytosolic enzyme glycerol-3-phosphate dehydrogenase [NAD(+)] to synthesize sn-glycerol 3-phosphate. Second, the mitochondrial outer membrane enzyme glycerol-3-phosphate acyltransferase esterifies an acyl-group to the sn-1 position of sn-glycerol 3-phosphate to form 1-acyl-sn-glycerol 3-phosphate (lysophosphatidic acid or LPA). Third, the enzyme 1-acyl-sn-glycerol-3-phosphate acyltransferase converts LPA into phosphatidic acid (PA or 1,2-diacyl-sn-glycerol 3-phosphate) by esterifying an acyl-group to the sn-2 position of the glycerol backbone. PA is then transferred to the inner mitochondrial membrane to continue cardiolipin synthesis. Fourth, magnesium-dependent phosphatidate cytidylyltransferase catalyzes the conversion of PA into CDP-diacylglycerol. Fifth, CDP-diacylglycerol--glycerol-3-phosphate 3-phosphatidyltransferase synthesizes phosphatidylglycerophosphate (PGP). Sixth, phosphatidylglycerophosphatase and protein-tyrosine phosphatase dephosphorylates PGP to form phosphatidylglycerol (PG). Last, cardiolipin synthase catalyzes the synthesis of cardiolipin by transferring a phosphatidyl group from a second CDP-diacylglycerol to PG. It requires a divalent metal cation cofactor.

References:
PMID 3027100, PMID 3755721, PMID 3015943, PMID 1721057, PMID 16682971, PMID 16141072